AGORA2 Enterococcus faecalis ATCC 10100: Biotin metabolism
Organism: Enterococcus faecalis ATCC 10100
3 reactions and 7 genes.

1. Biotin-amide amidohydrolase
   Biotin amide + H2O <-> Biotin + Ammonium  (cytosol)
   Genes: WOW_RS14745 or WOW_RS17550

2. biotin-carboxyl-carrier-protein:carbon-dioxide ligase (ADP-forming)
   Holocarboxylase (biotin covalent bound to Lys residue of apoC) + ATP + Bicarbonate -> ADP + Carboxybiotin-carboxyl-carrier protein + H+ + phosphate  (cytosol)
   Genes: (unknown gene and WOW_RS17795 and WOW_RS15910 and WOW_RS15920) or (WP_002371924.1 or WP_002382795.1)

3. Biotinidase (Biotin), EC 3.5.1.12
   Biocytin + H2O -> Biotin + L-lysine  (cytosol)
   Genes: WOW_RS14745 or WOW_RS17550
   MetaNetX MNXR96331